v4.1.2 (Halion1/dFBA-Y.lipo): Biotin metabolism
Organism: Yarrowia lipolytica
11 reactions and 12 genes.

- acetyl-CoA + ATP + bicarbonate -> ADP + H+ + malonyl-CoA + phosphate in the cytoplasm. acetyl-CoA carboxylase, reaction (EC 6.3.4.14), encoded by YALI0E30591g and YALI0C11407g. Reaction included due to orthology and bidirectional BLAST with S. cerevisiae gene, added by getModelFromHomology
- S-adenosyl-L-methionine + 8-amino-7-oxononanoate <-> 7,8-diaminononanoate + S-adenosyl-4-methylthio-2-oxobutanoate in the cytoplasm. adenosylmethionine-8-amino-7-oxononanoate transaminase (EC 2.6.1.62), encoded by YALI0A08734g or YALI0C05709g. Reaction curated in iYali4.0
- ATP + CO2 + 7,8-diaminononanoate <-> ADP + dethiobiotin + 3 H+ + phosphate in the cytoplasm. dethiobiotin synthase (EC 6.3.3.3), encoded by YALIUNK1. Reaction curated in iYali4.0
- dethiobiotin + polysulphur <-> biotin + 2 H+ in the cytoplasm. biotin synthase (EC 2.8.1.6), encoded by YALI0D15400g. Reaction included due to orthology and bidirectional BLAST with S. cerevisiae gene, added by getModelFromHomology
- ATP + biotin + H+ -> biotinyl-5'-AMP + diphosphate in the cytoplasm. biotin-[acetyl-CoA-carboxylase] ligase (EC 6.3.4.-, 6.3.4.10, 6.3.4.11, 6.3.4.15, 6.3.4.9), encoded by YALI0E30591g. PMID 9688262. Reaction included due to orthology and bidirectional BLAST with S. cerevisiae gene, added by getModelFromHomology
- acetyl-ACP + carboxyacetyl-ACP + H+ -> CO2 + ACP1 + acetoacetyl-ACP in the mitochondrion. B-ketoacyl-ACP synthase (acetoacetyl-ACP) (EC 2.3.1.41), encoded by (YALI0F30679g and YALI0D14850g) or (YALI0F30679g and YALI0D24629g). PMID 8412701. Reaction included due to orthology and bidirectional BLAST with S. cerevisiae gene, added by getModelFromHomology, manual curated grRules
- H+ + NADPH + acetoacetyl-ACP -> NADP(+) + 3-hydroxybutanoyl-ACP in the mitochondrion. 3-oxoacyl-ACP reductase (3-hydroxybutanoyl-ACP) (EC 1.1.1.100), encoded by YALI0C19965g or YALI0D05929g or YALI0F29975g. PMID 9388293. Reaction included due to orthology with S. cerevisiae gene, added by getModelFromHomology
- carboxyacetyl-ACP + H+ + butanoyl-ACP -> CO2 + ACP1 + 3-oxo-hexanoyl-ACP in the mitochondrion. B-ketoacyl-ACP synthase (3-oxo-hexanoyl-ACP) (EC 2.3.1.41), encoded by (YALI0F30679g and YALI0D14850g) or (YALI0F30679g and YALI0D24629g). PMID 8412701. Reaction included due to orthology and bidirectional BLAST with S. cerevisiae gene, added by getModelFromHomology, manual curated grRules
- H+ + NADPH + 3-oxo-hexanoyl-ACP -> NADP(+) + 3-hydroxyhexanoyl-ACP in the mitochondrion. 3-oxoacyl-ACP reductase (3-hydroxyhexanoyl-ACP) (EC 1.1.1.100), encoded by YALI0C19965g or YALI0D05929g or YALI0F29975g. PMID 9388293. Reaction included due to orthology with S. cerevisiae gene, added by getModelFromHomology
- carboxyacetyl-ACP + H+ + hexanoyl-ACP -> CO2 + ACP1 + 3-oxo-octanoyl-ACP in the mitochondrion. B-ketoacyl-ACP synthase (3-oxo-octanoyl-ACP) (EC 2.3.1.41), encoded by (YALI0F30679g and YALI0D14850g) or (YALI0F30679g and YALI0D24629g). PMID 8412701. Reaction included due to orthology and bidirectional BLAST with S. cerevisiae gene, added by getModelFromHomology, manual curated grRules
- H+ + NADPH + 3-oxo-octanoyl-ACP -> NADP(+) + 3-hydroxyoctanoyl-ACP in the mitochondrion. 3-oxoacyl-ACP reductase (3-hydroxyoctanoyl-ACP) (EC 1.1.1.100), encoded by YALI0C19965g or YALI0D05929g or YALI0F29975g. PMID 9388293. Reaction included due to orthology with S. cerevisiae gene, added by getModelFromHomology